ROS detoxification in Staphylococcus aureus M0154
Subsystem of AGORA2 Staphylococcus aureus M0154, a genome-scale metabolic model of Staphylococcus aureus M0154, version 2.01. It holds 3 reactions and 8 genes.

- 2 H+ + 2 superoxide → Hydrogen peroxide + O2 in the cytosol. Superoxide Dismutase (EC 1.15.1.1), encoded by (UG7_RS15645 or UG7_RS08655) or (UG7_RS15645 or UG7_RS08655).
- Hydrogen peroxide + Reduced thioredoxin → 2 H2O + Oxidized thioredoxin in the cytosol. hydrogen peroxide reductase (thioredoxin) (EC 1.11.1.7), encoded by UG7_RS04360 or UG7_RS07230 or UG7_RS12035 or UG7_RS12065 or UG7_RS13630.
- 2 Hydrogen peroxide → 2 H2O + O2 in the cytosol. Hydrogen-Peroxide:Hydrogen-Peroxide Oxidoreductase Ec:1.11.1.6, encoded by UG7_RS14590.

Genes: UG7_RS15645, UG7_RS08655, UG7_RS04360, UG7_RS07230, UG7_RS12035, UG7_RS12065, UG7_RS13630, UG7_RS14590